# Acarbose and validamycin biosynthesis - Bacillus sp. R45
KEGG pathway bacx00525
Organism: Bacillus sp. R45 (Prokaryotes > Bacteria > Bacilli > Bacillus)
The steps and any description are KEGG's general ones. This genome's genes are matched to them by orthology.
Only part of this genome's gene assignments is listed here.
Class: Metabolism > Biosynthesis of other secondary metabolites

[Reactions]
* dTDP-glucose => dTDP-4-oxo-6-deoxy-D-glucose. dTDP-glucose <=> dTDP-4-oxo-6-deoxy-D-glucose + H2O (R06513, EC 4.2.1.46). Catalysed by dTDP-glucose 4,6-dehydratase: rfbB (L3V45_17995).
